# Flagellar assembly - Haemophilus influenzae Rd KW20 (serotype d)
KEGG pathway hin02040
Organism: Haemophilus influenzae Rd KW20 (serotype d) (Prokaryotes > Bacteria > other Gammaproteobacteria > Haemophilus)
The steps and any description are KEGG's general ones. This genome's genes are matched to them by orthology.
Class: Cellular Processes > Cell motility

Genes:
- HI_1080: amino acid ABC transporter, periplasmic-binding protein [K02424]
- HI_0533: RNA polymerase sigma-70 factor (rpoD) [K03086]
